Path2Models BMID000000141953: Lysine degradation
Organism: Campylobacter jejuni subsp. jejuni serotype O:6 (strain 81116 / NCTC 11828)
2 reactions and 1 gene.
The model assigns no subsystems; reactions are grouped by the KEGG pathway of their KEGG reaction, so a group may be only a fragment of its pathway. Arrows are two-way because the pipeline did not curate directions.

- H2O + L-saccharopine + NAD(+) <-> H(+) + NADH(2-) + 2-oxoglutarate + L-lysinium(1+) in the intracellular. N6-(L-1,3-Dicarboxypropyl)-L-lysine:NAD+ oxidoreductase (L-lysine-forming) (EC 1.5.1.7), encoded by C8J_0166. KEGG R00715.
- H2O + L-saccharopine + NADP(+) <-> H(+) + 2-oxoglutarate + NADPH + L-lysinium(1+) in the intracellular. N6-(L-1,3-Dicarboxypropyl)-L-lysine:NADP+ oxidoreductase (L-lysine-forming) (EC 1.5.1.7, 1.5.1.8), encoded by C8J_0166. KEGG R00716.